# Mismatch repair - Lacticaseibacillus paracasei W56
KEGG pathway lcw03430
Organism: Lacticaseibacillus paracasei W56 (Prokaryotes > Bacteria > Bacilli > Lacticaseibacillus)
Derived from the reference map by orthology, which does not show that the pathway is active here.
Class: Genetic Information Processing > Replication and repair

DNA mismatch repair (MMR) is a highly conserved biological pathway that plays a key role in maintaining genomic stability. MMR corrects DNA mismatches generated during DNA replication, thereby preventing mutations from becoming permanent in dividing cells. MMR also suppresses homologous recombination and was recently shown to play a role in DNA damage signaling. Defects in MMR are associated with genome-wide instability, predisposition to certain types of cancer including HNPCC, resistance to certain chemotherapeutic agents, and abnormalities in meiosis and sterility in mammalian systems. The Escherichia coli MMR pathway has been extensively studied and is well characterized. In E. coli, the mismatch-activated MutS-MutL-ATP complex licenses MutH to incise the nearest unmethylated GATC sequence. UvrD and an exonuclease generate a gap. This gap is filled by pol III and DNA ligase. The GATC sites are then methylated by Dam. Several human MMR proteins have been identified based on their homology to E. coli MMR proteins. These include human homologs of MutS and MutL. Although E. coli MutS and MutL proteins are homodimers, human MutS and MutL homologs are heterodimers. The role of hemimethylated dGATC sites as a signal for strand discrimination is not conserved from E. coli to human. Human MMR is presumed to be nick-directed in vivo, and is thought to discriminate daughter and template strands using a strand-specific nick.

Genes:
  mutS (BN194_23720): DNA mismatch repair protein MutS [K03555]
  mutS2 (BN194_08560): MutS2 protein [K07456]
  mutL (BN194_23710): DNA mismatch repair protein mutL [K03572]
  pcrA (BN194_11920): ATP-dependent DNA helicase pcrA [K03657; EC 5.6.2.4]
  helD (BN194_21130): Helicase IV [K03657; EC 5.6.2.4]
  xseA (BN194_18200): Exodeoxyribonuclease 7 large subunit [K03601; EC 3.1.11.6]
  xseB (BN194_18190): Exodeoxyribonuclease 7 small subunit [K03602; EC 3.1.11.6]
  recJ (BN194_17390): Single-stranded-DNA-specific exonuclease recJ [K07462; EC 3.1.-.-]
  ssb2 (BN194_00090): Single-stranded DNA-binding protein 2 [K03111]
  ssb (BN194_00110): Single-stranded DNA-binding protein [K03111]
  dnaE (BN194_15560): DNA polymerase III subunit alpha [K02337; EC 2.7.7.7]
  polC (BN194_17600): DNA polymerase III polC-type [K03763; EC 2.7.7.7]
  dnaN (BN194_00020): DNA polymerase III subunit beta [K02338; EC 2.7.7.7]
  dnaX (BN194_23990): DNA polymerase III subunit gamma/tau [K02343; EC 2.7.7.7]
  yqeN (BN194_15240): Uncharacterized protein yqeN [K02340; EC 2.7.7.7]
  holB (BN194_23930): DNA polymerase III subunit delta' [K02341; EC 2.7.7.7]
  BN194_11380: Putative uncharacterized protein [K02342; EC 2.7.7.7]
  ligA (BN194_11930): DNA ligase [K01972; EC 6.5.1.2]
